AGORA2 Cutibacterium acnes HL083PA1: Vitamin B6 metabolism
Organism: Cutibacterium acnes HL083PA1
10 reactions and 13 genes.

- D-Erythrose 4-phosphate + H2O + NAD+ <=> 4-Phospho-D-erythronate + 2 H+ + NADH in the cytosol. Erythrose 4-phosphate dehydrogenase (EC 1.2.1.72), encoded by 765087.3.1842.peg.
- 4-Phospho-D-erythronate + NAD+ <=> H+ + NADH + 2-Oxo-3-hydroxy-4-phosphobutanoate in the cytosol. Erythronate 4-phosphate (4per) dehydrogenase (EC 1.1.1.290), encoded by 765087.3.128_4.peg or 765087.3.2305_4.peg.
- L-glutamate + 2-Oxo-3-hydroxy-4-phosphobutanoate <=> 2-Oxoglutarate + O-Phospho-4-hydroxy-L-threonine in the cytosol. O-Phospho-4-hydroxy-L-threonine:2-oxoglutarate aminotransferase (EC 2.6.1.52), encoded by 765087.3.1169.peg.
- H2O + O-Phospho-4-hydroxy-L-threonine => 4-Hydroxy-L-threonine + phosphate in the cytosol. 4-Hydroxy-L-threonine synthase (EC 4.2.3.1), encoded by HMPREF9585_RS00610 or WP_002518907.1.
- Glyceraldehyde 3-phosphate + L-glutamine + D-ribulose 5-phosphate(2-) => L-glutamate + 3 H2O + H+ + phosphate + Pyridoxal 5-phosphate in the cytosol. Pyridoxine biosynthesis glutamine amidotransferase (EC 2.4.2.-), encoded by HMPREF9585_RS02040 or HMPREF9585_RS02045.
- ATP + Pyridoxamine => ADP + H+ + Pyridoxamine 5-phosphate in the cytosol. Pyridoxamine Kinase (EC 2.7.1.35), encoded by (WP_002520548.1 or HMPREF9585_RS00755) or (WP_002520556.1 or HMPREF9585_RS00615).
- H2O + O2 + Pyridoxamine 5-phosphate => Hydrogen peroxide + Ammonium + Pyridoxal 5-phosphate in the cytosol. Pyridoxamine 5-Phosphate Oxidase (EC 1.4.3.5), encoded by WP_002514275.1.
- ATP + Pyridoxal => ADP + H+ + Pyridoxal 5-phosphate in the cytosol. Pyridoxal Kinase (EC 2.7.1.35), encoded by (WP_002520548.1 or HMPREF9585_RS00755) or (WP_002520556.1 or HMPREF9585_RS00615).
- ATP + Pyridoxine => ADP + H+ + Pyridoxine 5-phosphate in the cytosol. Pyridoxine Kinase (EC 2.7.1.35), encoded by (HMPREF9585_RS00755 or WP_002520548.1) or (HMPREF9585_RS00615 or WP_002520556.1).
- NAD+ + Pyridoxine 5-phosphate => H+ + NADH + Pyridoxal 5-phosphate in the cytosol. pyridoxine 5-phosphate oxidase (anaerboic (EC 1.4.3.5), no gene assigned.

Genes: HMPREF9585_RS00610, WP_002518907.1, 765087.3.1842.peg, 765087.3.1169.peg, 765087.3.128_4.peg, 765087.3.2305_4.peg, HMPREF9585_RS02040, HMPREF9585_RS02045, WP_002514275.1, WP_002520548.1, HMPREF9585_RS00755, WP_002520556.1, HMPREF9585_RS00615